279808.8 (emmamglass/PATHGENN): Sulfur metabolism
Organism: Staphylococcus haemolyticus JCSC1435
4 reactions and 6 genes.
The model file names no subsystems; reactions are grouped by the subsystem or pathway that their identifiers have in BiGG, VMH, KEGG or MetaCyc, so a group may be only a fragment of its pathway.
Identifiers like sha:SH0413 are KEGG genes, often of other species, which seem to stand in for this genome's matching genes.

reaction | equation | compartment | EC | gene rule | PMID
Phosphoadenylyl-Sulfate Reductase (Thioredoxin) | 3-phosphoadenylylsulfate + trdrd ⇌ Adenosine 3-5-bisphosphate + H+ + Sulfite + trdox | cytosol | 1.8.4.8 | sha:SH0413 | -
alkanesulfonate, reduced-FMN:oxygen oxidoreductase | Alkanesulfonate + O2 + FMNH2 ⇌ H2O + FMN + Sulfite + RCHO | cytosol | 1.14.14.5 | pam:PANA_1376 or ava:Ava_2443 | -
3'-Phospho-5'-Adenylyl Sulfate 3'-Phosphohydrolase | H2O + 3-phosphoadenylylsulfate → Phosphate + APS | cytosol | 3.1.3.7 | sha:SH1221 or aae:aq_1630 | -
L-Homocysteine Hydrogen-Sulfide-Lyase (Deaminating; 2-Oxobutanoate-Forming) | H2O + Homocysteine → NH3 + H+ + 2-Oxobutyrate + H2S | cytosol | 4.4.1.2 | sha:SH2548 | -